One subsystem of AGORA2 Escherichia coli HM605, a genome-scale metabolic model of Escherichia coli HM605, version 2.01: 19 reactions and 12 genes.

- L-alanine + H+ + Pimeloyl-CoA <=> 8-Amino-7-oxononanoate + CO2 + CoA in the cytosol. 8-amino-7-oxononanoate synthase (EC 2.3.1.47), no gene assigned.
- 8-Amino-7-oxononanoate + S-Adenosyl-L-methionine <=> S-Adenosyl-4-methylthio-2-oxobutanoate + 7,8-Diaminononanoate in the cytosol. adenosylmethionine-8-amino-7-oxononanoate transaminase (EC 2.6.1.62), encoded by 752789.3.570.peg.
- ATP + CO2 + 7,8-Diaminononanoate => ADP + Dethiobiotin + 3 H+ + phosphate in the cytosol. dethiobiotin synthase (EC 6.3.3.3), encoded by 752789.3.4647.peg or 752789.3.566.peg.
- S-Adenosyl-L-methionine + Dethiobiotin + Sulfur => Biotin + 5-Deoxyadenosine + H+ + L-methionine in the cytosol. Biotin synthase (EC 2.8.1.6), encoded by 752789.3.569.peg.
- Biotin amide + H2O <=> Biotin + Ammonium in the cytosol. Biotin-amide amidohydrolase, encoded by ECHM_RS09980 or WP_001298411.1.
- d-biotin d-sulfoxide + H+ + NADH => Biotin + H2O + NAD+ in the cytosol. Biotin sulfoxide reductase (EC 1.-.-.-), encoded by ECHM_RS12105.
- d-biotin d-sulfoxide + H+ + NADPH => Biotin + H2O + NADP+ in the cytosol. Biotin sulfoxide reductase (EC 1.-.-.-), encoded by ECHM_RS12105.
- Holocarboxylase (biotin covalent bound to Lys residue of apoC) + ATP + Bicarbonate => ADP + Carboxybiotin-carboxyl-carrier protein + H+ + phosphate in the cytosol. biotin-carboxyl-carrier-protein:carbon-dioxide ligase (ADP-forming), encoded by (ECHM_RS13720 and unknown gene and ECHM_RS13715 and ECHM_RS09895) or WP_000815578.1.
- Biocytin + H2O => Biotin + L-lysine in the cytosol. Biotinidase (Biotin) (EC 3.5.1.12), encoded by ECHM_RS09980 or WP_001298411.1.
- S-Adenosyl-L-methionine + Malonyl-CoA => S-Adenosyl-L-homocysteine + Malonyl-CoA methyl ester in the cytosol. Malonyl-CoA methyltransferase BioC (EC 2.1.1.197), no gene assigned.
- H+ + Malonyl-[acyl-carrier protein] + Malonyl-CoA methyl ester => 3-ketoglutaryl-ACP methyl ester + CO2 + CoA in the cytosol. Malonyl-CoA condensation catalyzed by FabH, no gene assigned.
- 3-ketoglutaryl-ACP methyl ester + H+ + NADPH => 3-hydroxyglutaryl-ACP methyl ester + NADP+ in the cytosol. 3-ketoacyl-ACP-reductase (FabG), no gene assigned.
- 3-hydroxyglutaryl-ACP methyl ester => Enoylglutaryl-ACP methyl ester + H2O in the cytosol. 3-hydroxyacyl-ACP-dehydratase (FabZ), no gene assigned.
- Enoylglutaryl-ACP methyl ester + H+ + NADPH => Glutaryl-ACP methyl ester + NADP+ in the cytosol. Enoyl-ACP-reductase (FabI), no gene assigned.
- Glutaryl-ACP methyl ester + H+ + Malonyl-[acyl-carrier protein] => 3-ketopimeloyl-ACP methyl ester + acyl carrier protein + CO2 in the cytosol. Glutaryl-ACP condensation catalyzed by FabB or FabF, no gene assigned.
- 3-ketopimeloyl-ACP methyl ester + H+ + NADPH => 3-hydroxypimeloyl-ACP methyl ester + NADP+ in the cytosol. 3-ketoacyl-ACP-reductase (FabG), no gene assigned.
- 3-hydroxypimeloyl-ACP methyl ester => Enoylpimeloyl-ACP methyl ester + H2O in the cytosol. 3-hydroxyacyl-ACP-dehydratase (FabZ), no gene assigned.
- Enoylpimeloyl-ACP methyl ester + H+ + NADPH => NADP+ + Pimeloyl-ACP methyl ester in the cytosol. Enoyl-ACP-reductase (FabI), no gene assigned.
- H2O + Pimeloyl-ACP methyl ester => H+ + methanol + Pimeloyl-ACP in the cytosol. Cleavage of ester from pimeloyl-ACP methyl ester (BioH) (EC 3.1.1.85), encoded by 752789.3.2571_4.peg.

Subsystem: Biotin metabolism